pyridine nucleotide cycling (plants) in an organism or community that the file does not name
Subsystem of output_orthofinder_from_CFT073 (PaulineGHG/aucomana), a genome-scale metabolic model of an organism or community that the file does not name. It holds 5 reactions and 5 genes.

reaction | equation | compartment | EC | gene rule | PMID
NADH pyrophosphatase | NAD+ + H2O → AMP + β-nicotinamide D-ribonucleotide + 2 H+ | cytosol | - | UTI89_C3823 | -
Pyrazinamidase/nicotinamidase | H2O + nicotinamide → ammonium + nicotinate | cytosol | - | UTI89_C1964 | -
Nicotinate phosphoribosyltransferase | nicotinate + ATP + 5-phospho-α-D-ribose 1-diphosphate + H2O → β-nicotinate D-ribonucleotide + diphosphate + ADP + phosphate | cytosol | - | UTI89_C1003 | -
Nicotinate-nucleotide adenylyltransferase | β-nicotinate D-ribonucleotide + ATP + H+ → nicotinate adenine dinucleotide + diphosphate | cytosol | - | UTI89_C0642 | -
NH(3)-dependent NAD(+) synthetase | ATP + L-glutamine + nicotinate adenine dinucleotide + H2O → H+ + L-glutamate + AMP + diphosphate + NAD+ | cytosol | - | UTI89_C1934 | -